# Cardiolipin Biosynthesis CL(13:0/a-17:0/23:0/23:0) (SMP0271210)

Organism: Mus musculus
Category: Metabolite Pathway / Metabolic

## Summary
Cardiolipin (CL) is an important component of the inner mitochondrial membrane where it constitutes about 20% of the total lipid composition. It is essential for the optimal function of numerous enzymes that are involved in mitochondrial energy metabolism (Wikipedia). Cardiolipin biosynthesis occurs mainly in the mitochondria, but there also exists an alternative synthesis route for CDP-diacylglycerol that takes place in the endoplasmic reticulum. This second route may supplement this pathway. All membrane-localized enzymes are coloured dark green in the image. First, dihydroxyacetone phosphate (or glycerone phosphate) from glycolysis is used by the cytosolic enzyme glycerol-3-phosphate dehydrogenase [NAD(+)] to synthesize sn-glycerol 3-phosphate. Second, the mitochondrial outer membrane enzyme glycerol-3-phosphate acyltransferase esterifies an acyl-group to the sn-1 position of sn-glycerol 3-phosphate to form 1-acyl-sn-glycerol 3-phosphate (lysophosphatidic acid or LPA). Third, the enzyme 1-acyl-sn-glycerol-3-phosphate acyltransferase converts LPA into phosphatidic acid (PA or 1,2-diacyl-sn-glycerol 3-phosphate) by esterifying an acyl-group to the sn-2 position of the glycerol backbone. PA is then transferred to the inner mitochondrial membrane to continue cardiolipin synthesis. Fourth, magnesium-dependent phosphatidate cytidylyltransferase catalyzes the conversion of PA into CDP-diacylglycerol. Fifth, CDP-diacylglycerol--glycerol-3-phosphate 3-phosphatidyltransferase synthesizes phosphatidylglycerophosphate (PGP). Sixth, phosphatidylglycerophosphatase and protein-tyrosine phosphatase dephosphorylates PGP to form phosphatidylglycerol (PG). Last, cardiolipin synthase catalyzes the synthesis of cardiolipin by transferring a phosphatidyl group from a second CDP-diacylglycerol to PG. It requires a divalent metal cation cofactor.

## References
PMID 3027100, PMID 3755721, PMID 3015943, PMID 1721057, PMID 16682971, PMID 16141072